One subsystem of Model Exported from COBRA Toolbox (emilpaulitz/PCM), a genome-scale metabolic model of an organism or community that the file does not name: 30 reactions and 10 genes.

reaction | equation | compartment | EC | gene rule | PMID
dihydrogeranylgeranyl-diphosphate:NADP+ oxidoreductase | NADPH + 4 H+, proton + Geranylgeranyl_diphosphate + 15.0863 prot_O48741 -> NADP+ + Dihydrogeranylgeranyl diphosphate | chloroplast | 1.3.1.- | At1g03630 | -
tetrahydrogeranylgeranyl-diphosphate:NADP+ oxidoreductase | NADPH + H+, proton + Dihydrogeranylgeranyl diphosphate + 15.0863 prot_O48741 -> NADP+ + Tetrahydrogeranylgeranyl diphosphate | chloroplast | 1.3.1.- | At1g03630 | -
phytyl-diphosphate:NADP+ oxidoreductase | NADPH + Tetrahydrogeranylgeranyl diphosphate + 15.0863 prot_O48741 -> NADP+ + 2 H+, proton + [PR010401] Phytyl_diphosphate | chloroplast | 1.3.1.- | At1g03630 | -
dihydrogeranylgeranyl-diphosphate:NADP+ oxidoreductase | NADPH + 4 H+, proton + Geranylgeranyl_diphosphate + 14.3613 prot_Q42536 -> NADP+ + Dihydrogeranylgeranyl diphosphate | chloroplast | 1.3.1.- | At5g54190 | -
tetrahydrogeranylgeranyl-diphosphate:NADP+ oxidoreductase | NADPH + H+, proton + Dihydrogeranylgeranyl diphosphate + 14.3613 prot_Q42536 -> NADP+ + Tetrahydrogeranylgeranyl diphosphate | chloroplast | 1.3.1.- | At5g54190 | -
phytyl-diphosphate:NADP+ oxidoreductase | NADPH + Tetrahydrogeranylgeranyl diphosphate + 14.3613 prot_Q42536 -> NADP+ + 2 H+, proton + [PR010401] Phytyl_diphosphate | chloroplast | 1.3.1.- | At5g54190 | -
dihydrogeranylgeranyl-diphosphate:NADP+ oxidoreductase | NADPH + 4 H+, proton + Geranylgeranyl_diphosphate + 3.60375 prot_Q9LMR3 -> NADP+ + Dihydrogeranylgeranyl diphosphate | chloroplast | 1.3.1.- | At1g15710 | -
tetrahydrogeranylgeranyl-diphosphate:NADP+ oxidoreductase | NADPH + H+, proton + Dihydrogeranylgeranyl diphosphate + 3.60375 prot_Q9LMR3 -> NADP+ + Tetrahydrogeranylgeranyl diphosphate | chloroplast | 1.3.1.- | At1g15710 | -
phytyl-diphosphate:NADP+ oxidoreductase | NADPH + Tetrahydrogeranylgeranyl diphosphate + 3.60375 prot_Q9LMR3 -> NADP+ + 2 H+, proton + [PR010401] Phytyl_diphosphate | chloroplast | 1.3.1.- | At1g15710 | -
dihydrogeranylgeranyl-diphosphate:NADP+ oxidoreductase | NADPH + 4 H+, proton + Geranylgeranyl_diphosphate + 3.43906 prot_Q9ZUC1 -> NADP+ + Dihydrogeranylgeranyl diphosphate | chloroplast | 1.3.1.- | At1g23740 | -
tetrahydrogeranylgeranyl-diphosphate:NADP+ oxidoreductase | NADPH + H+, proton + Dihydrogeranylgeranyl diphosphate + 3.43906 prot_Q9ZUC1 -> NADP+ + Tetrahydrogeranylgeranyl diphosphate | chloroplast | 1.3.1.- | At1g23740 | -
phytyl-diphosphate:NADP+ oxidoreductase | NADPH + Tetrahydrogeranylgeranyl diphosphate + 3.43906 prot_Q9ZUC1 -> NADP+ + 2 H+, proton + [PR010401] Phytyl_diphosphate | chloroplast | 1.3.1.- | At1g23740 | -
dihydrogeranylgeranyl-diphosphate:NADP+ oxidoreductase | NADPH + 4 H+, proton + Geranylgeranyl_diphosphate + 0.344018 prot_Q9CA67 -> NADP+ + Dihydrogeranylgeranyl diphosphate | chloroplast | 1.3.1.- | At1g74470 | -
tetrahydrogeranylgeranyl-diphosphate:NADP+ oxidoreductase | NADPH + H+, proton + Dihydrogeranylgeranyl diphosphate + 0.344018 prot_Q9CA67 -> NADP+ + Tetrahydrogeranylgeranyl diphosphate | chloroplast | 1.3.1.- | At1g74470 | -
phytyl-diphosphate:NADP+ oxidoreductase | NADPH + Tetrahydrogeranylgeranyl diphosphate + 0.344018 prot_Q9CA67 -> NADP+ + 2 H+, proton + [PR010401] Phytyl_diphosphate | chloroplast | 1.3.1.- | At1g74470 | -
dihydrogeranylgeranyl-diphosphate:NADP+ oxidoreductase | NADPH + 4 H+, proton + Geranylgeranyl_diphosphate + 3.38368 prot_Q9SLA8 -> NADP+ + Dihydrogeranylgeranyl diphosphate | chloroplast | 1.3.1.- | At2g05990 | -
tetrahydrogeranylgeranyl-diphosphate:NADP+ oxidoreductase | NADPH + H+, proton + Dihydrogeranylgeranyl diphosphate + 3.38368 prot_Q9SLA8 -> NADP+ + Tetrahydrogeranylgeranyl diphosphate | chloroplast | 1.3.1.- | At2g05990 | -
phytyl-diphosphate:NADP+ oxidoreductase | NADPH + Tetrahydrogeranylgeranyl diphosphate + 3.38368 prot_Q9SLA8 -> NADP+ + 2 H+, proton + [PR010401] Phytyl_diphosphate | chloroplast | 1.3.1.- | At2g05990 | -
dihydrogeranylgeranyl-diphosphate:NADP+ oxidoreductase | NADPH + 4 H+, proton + Geranylgeranyl_diphosphate + 21.834 prot_Q9LVI9 -> NADP+ + Dihydrogeranylgeranyl diphosphate | chloroplast | 1.3.1.- | At3g17810 | -
tetrahydrogeranylgeranyl-diphosphate:NADP+ oxidoreductase | NADPH + H+, proton + Dihydrogeranylgeranyl diphosphate + 21.834 prot_Q9LVI9 -> NADP+ + Tetrahydrogeranylgeranyl diphosphate | chloroplast | 1.3.1.- | At3g17810 | -
phytyl-diphosphate:NADP+ oxidoreductase | NADPH + Tetrahydrogeranylgeranyl diphosphate + 21.834 prot_Q9LVI9 -> NADP+ + 2 H+, proton + [PR010401] Phytyl_diphosphate | chloroplast | 1.3.1.- | At3g17810 | -
dihydrogeranylgeranyl-diphosphate:NADP+ oxidoreductase | NADPH + 4 H+, proton + Geranylgeranyl_diphosphate + 10.2514 prot_Q9SV68 -> NADP+ + Dihydrogeranylgeranyl diphosphate | chloroplast | 1.3.1.- | At4g13010 | -
tetrahydrogeranylgeranyl-diphosphate:NADP+ oxidoreductase | NADPH + H+, proton + Dihydrogeranylgeranyl diphosphate + 10.2514 prot_Q9SV68 -> NADP+ + Tetrahydrogeranylgeranyl diphosphate | chloroplast | 1.3.1.- | At4g13010 | -
phytyl-diphosphate:NADP+ oxidoreductase | NADPH + Tetrahydrogeranylgeranyl diphosphate + 10.2514 prot_Q9SV68 -> NADP+ + 2 H+, proton + [PR010401] Phytyl_diphosphate | chloroplast | 1.3.1.- | At4g13010 | -
dihydrogeranylgeranyl-diphosphate:NADP+ oxidoreductase | NADPH + 4 H+, proton + Geranylgeranyl_diphosphate + 5.46766 prot_P21218 -> NADP+ + Dihydrogeranylgeranyl diphosphate | chloroplast | 1.3.1.- | At4g27440 | -
tetrahydrogeranylgeranyl-diphosphate:NADP+ oxidoreductase | NADPH + H+, proton + Dihydrogeranylgeranyl diphosphate + 5.46766 prot_P21218 -> NADP+ + Tetrahydrogeranylgeranyl diphosphate | chloroplast | 1.3.1.- | At4g27440 | -
phytyl-diphosphate:NADP+ oxidoreductase | NADPH + Tetrahydrogeranylgeranyl diphosphate + 5.46766 prot_P21218 -> NADP+ + 2 H+, proton + [PR010401] Phytyl_diphosphate | chloroplast | 1.3.1.- | At4g27440 | -
dihydrogeranylgeranyl-diphosphate:NADP+ oxidoreductase | NADPH + 4 H+, proton + Geranylgeranyl_diphosphate + 2.34378 prot_Q1H537 -> NADP+ + Dihydrogeranylgeranyl diphosphate | chloroplast | 1.3.1.- | At5g18660 | -
tetrahydrogeranylgeranyl-diphosphate:NADP+ oxidoreductase | NADPH + H+, proton + Dihydrogeranylgeranyl diphosphate + 2.34378 prot_Q1H537 -> NADP+ + Tetrahydrogeranylgeranyl diphosphate | chloroplast | 1.3.1.- | At5g18660 | -
phytyl-diphosphate:NADP+ oxidoreductase | NADPH + Tetrahydrogeranylgeranyl diphosphate + 2.34378 prot_Q1H537 -> NADP+ + 2 H+, proton + [PR010401] Phytyl_diphosphate | chloroplast | 1.3.1.- | At5g18660 | -

Subsystem: MetaCyc:phytyl diphosphate biosynthesis